1512.95 (emmamglass/ProbioticsAndWomensHealth), a genome-scale metabolic model of [Clostridium] symbiosum: subsystems with one or two reactions
The model file names no subsystems; reactions are grouped by the subsystem or pathway that their identifiers have in BiGG, VMH, KEGG or MetaCyc, so a group may be only a fragment of its pathway.
Gene identifiers with a prefix, such as mts:MTES_0397, appear to be sequence matches in KEGG and can belong to other species.

glycerol degradation V
- Phosphoenolpyruvate + Glycerone => Pyruvate + Glycerone-phosphate in the cytosol. Phosphoenolpyruvate:glycerone phosphotransferase (EC 2.7.1.121), encoded by mts:MTES_0397 or cqf:GBG65_15510 or abao:BEQ56_09365 or lne:FZC33_06400 or amt:Amet_4114.

acetyl-CoA fermentation to butanoate II
- 3-Hydroxybutanoyl-CoA + NADP <=> Acetoacetyl-CoA + NADPH + H+ in the cytosol. (S)-3-Hydroxybutanoyl-CoA:NADP+ oxidoreductase (EC 1.1.1.157, 1.1.1.36), encoded by acac:EYQ97_06790 or bprs:CK3_17850.

Butirosin and neomycin biosynthesis
- FMN + NADPH + H+ <=> FMNH2 + NADP in the cytosol. FMN reductase (EC 1.5.1.-, 1.5.1.29, 1.5.1.38), encoded by tos:Theos_1919 or fpla:A4U99_00840 or nid:NPIRD3C_1535 or gym:GYMC10_0595.
- NAD + FMNH2 <=> NADH + FMN + H+ in the cytosol. FMNH2:NAD+ oxidoreductase (EC 1.5.1.-, 1.5.1.29, 1.5.1.39), encoded by nid:NPIRD3C_1535.

Biosynthesis of unsaturated fatty acids
- 3-Oxostearoyl-CoA + NADPH + H+ <=> 3-Hydroxystearoyl-CoA + NADP in the cytosol. rxn07573 (EC 1.1.1.-), encoded by dor:Desor_5138 or cso:CLS_01800 or bprm:CL3_07610 or cbol:CGC65_09745 or dwd:DSCW_59060 or gfe:Gferi_09785 or acac:EYQ97_10910 or anr:Ana3638_01640.

Aminoacyl-tRNA biosynthesis
- Glu-tRNA(Gln) + H2O + ATP + L-Glutamine <=> Gln-tRNA(Gln) + ADP + Phosphate + L-Glutamate + H+ in the cytosol. Glu-Trna(Gln):L-Glutamine Amido-Ligase(Adp-Forming) (EC 6.3.5.7), encoded by bpro:PMF13cell1_01444 or arf:AR1Y2_2539 or lacy:A4V08_09205.
- Asn-tRNA(Asn) + ADP + Phosphate + L-Glutamate + 2 H+ <=> Asp-tRNA(Asn) + H2O + ATP + L-Glutamine in the cytosol. Asp-tRNA(Asn):L-glutamine amido-ligase (ADP-forming) (EC 6.3.5.6), encoded by bpro:PMF13cell1_01444 or arf:AR1Y2_2539 or lacy:A4V08_09205.

Glycosphingolipid biosynthesis - ganglio series
- GM2 + H2O <=> N-Acetyl-beta-D-galactosamine + GM3 in the cytosol. N-Acetyl-D-galactosaminyl-(N-acetylneuraminyl)-D-galactosyl-D- glucosylceramide N-acetylhexosaminohydrolase (EC 3.2.1.52), encoded by aswu:HUW51_05890 or pmuc:ING2E5A_2261.

S-methyl-5'-thioadenosine degradation III
- 5-Methylthioadenosine + H2O + H+ <=> 5'-Deoxy-5'-methylthioinosine + NH3 in the cytosol. S-Methyl-5'-Thioadenosine Amidohydrolase (EC 3.5.4.31), encoded by smd:Smed_5797 or cso:CLS_24630.

Xylene degradation
- 2-Hydroxy-5-methyl-cis,cis-muconate <=> 2-Oxo-5-methyl-cis-muconate in the cytosol. 2-Hydroxy-5-Methyl-Cis,Cis-Muconate 2-Oxo-5-Methyl-Cis-Muconate Isomerase (EC 5.3.2.-), encoded by cso:CLS_17740.
- 2-Hydroxy-5-methyl-cis,cis-muconic semialdehyde + H2O => 2-Hydroxy-cis-hex-2,4-dienoate + Formate + H+ in the cytosol. 2-Hydroxy-5-methyl-cis,cis-muconic-semialdehyde formylhydrolase (EC 3.7.1.9), encoded by bts:Btus_2330.

C5-Branched dibasic acid metabolism
- Succinyl-CoA + S-Citramalate <=> L-Citramalyl-CoA + Succinate in the cytosol. Succinyl-CoA:citramalate CoA-transferase (EC 2.8.3.7), encoded by blin:BLSMQ_0276 or roa:Pd630_LPD07620.
- Itaconate + Succinyl-CoA <=> Itaconyl-CoA + Succinate in the cytosol. Succinyl-CoA:citramalate CoA-transferase (EC 2.8.3.20, 2.8.3.7), encoded by blin:BLSMQ_0276 or roa:Pd630_LPD07620.

beta-alanine biosynthesis II
- ATP + CoA + Propionate => PPi + AMP + H+ + Propionyl-CoA in the cytosol. Propionate--Coa Ligase (EC 6.2.1.1, 6.2.1.17), encoded by msv:Mesil_1587 or tts:Ththe16_1264 or mhd:Marky_1817 or rch:RUM_09930.

Biosynthesis of type II polyketide products
- Plicamycin => 4'-keto-mithramycin + 2 H+ in the cytosol. R09354, encoded by ag:CAK50787.

Caprolactam degradation
- N-Cyclohexylformamide + H+ <=> Cyclohexyl isocyanide + H2O in the cytosol. N-cyclohexylformamide hydro-lyase (EC 4.2.1.103), encoded by plap:EAO79_17980.
- 2-Oxepanone + H2O => 6-Hydroxyhexanoate + H+ in the cytosol. epsilon-Caprolactone lactonohydrolase (EC 3.1.1.-, 3.1.1.17), encoded by tsv:DSM104635_00541 or lmoi:VV02_08280 or mgk:FSB76_22210 or bprs:CK3_29550 or kphy:AOZ06_24390 or lmoi:VV02_16325.

fatty acid beta-oxidation II (peroxisome)
- O2 + Hexanoyl-CoA => H2O2 + (2E)-Hexenoyl-CoA in the cytosol. Acyl-Coa Oxidase (EC 1.3.3.6), encoded by ctc:CTC_01387 or crs:FQB35_12695 or elm:ELI_3771 or cso:CLS_36820 or fnu:FN1424 or fnu:FN1535.

Sphingolipid metabolism
- Sulfatide + H2O <=> Cerebroside + Sulfate + H+ in the cytosol. Sulfatide sulfohydrolase (EC 3.1.6.1, 3.1.6.8), encoded by vir:X953_15095.
- LacCer + H2O <=> alpha-D-Galactose + Glucocerebroside in the cytosol. R06099 (EC 3.2.1.23), encoded by lrs:PX52LOC_03356 or tsc:TSC_c19250 or tep:TepRe1_0750.

Steroid hormone biosynthesis
- Estrone 3-sulfate + H2O => Estrone + Sulfate + H+ in the cytosol. Estrone 3-sulfate sulfohydrolase (EC 3.1.6.1, 3.1.6.2), encoded by vir:X953_15095.

Carbon fixation in photosynthetic organisms
- D-fructose-6-phosphate + Glyceraldehyde3-phosphate <=> D-Xylulose5-phosphate + D-Erythrose4-phosphate in the cytosol. Transketolase, Putative (EC 2.2.1.1), encoded by ehl:EHLA_2922 or cace:CACET_c33110 or erl:AOC36_08270 or rob:CK5_02620 or cale:FDN13_12425 or cale:FDN13_09905 or bhan:CGC63_14125 or cso:CLS_00280 or apv:Apar_0129.
- Glycerone-phosphate + D-Erythrose4-phosphate <=> Sedoheptulose 1,7-bisphosphate in the cytosol. Sedoheptulose 1,7-Bisphosphate D-Glyceraldehyde-3-Phosphate-Lyase (EC 4.1.2.-, 4.1.2.13), encoded by byl:A4V09_19235 or eav:EH197_12635 or byl:A4V09_23415 or bprs:CK3_00680 or lacy:A4V08_25745.

Polyketide sugar unit biosynthesis
- dTDP-4-amino-4,6-dideoxy-D-glucose + 2-Oxoglutarate <=> L-Glutamate + dTDP-4-oxo-6-deoxy-D-glucose in the cytosol. dTDP-4-amino-4,6-dideoxy-D-glucose:2-oxoglutarate aminotransferase (EC 2.6.1.33), encoded by ag:ABC02793 or esh:C1N69_14925.
- dTDP-3-oxo-4,6-dideoxy-D-glucose + L-Glutamate <=> dTDP-3-amino-3,4,6-trideoxy-D-glucose + 2-Oxoglutarate in the cytosol. Dtdp-3-Amino-3,4,6-Trideoxy-D-Glucose:2-Oxoglutarate Aminotransferase (EC 2.6.1.-), encoded by ahg:AHOG_15460.

Geraniol degradation
- (2E)-5-Methylhexa-2,4-dienoyl-CoA + H2O <=> 3-Hydroxy-5-methylhex-4-enoyl-CoA in the cytosol. 3-hydroxy-5-methylhex-4-enoyl-CoA hydro-lyase (EC 4.2.1.-, 4.2.1.17), encoded by sphd:HY78_15630 or bpx:BUPH_02665 or paut:Pdca_29250.
- 3-Hydroxy-3-(4-methylpent-3-en-1-yl)glutaryl-CoA <=> 7-Methyl-3-oxo-6-octenoyl-CoA + Acetate in the cytosol. 3-Hydroxy-3-(4-Methylpent-3-En-1-Yl)Glutaryl-Coa Acetate-Lyase (7-Methyl-3-Oxooct-6-Enoyl-Coa-Forming) (EC 4.1.3.26, 4.1.3.4), encoded by ova:OBV_15970.

beta-Alanine metabolism
- 3-Hydroxypropanoyl-CoA <=> H2O + Acrylyl-CoA in the cytosol. 3-Hydroxypropionyl-CoA hydro-lyase (EC 4.2.1.116, 4.2.1.17), encoded by sphd:HY78_15630 or bpx:BUPH_02665 or paut:Pdca_29250.
- H+ + Malonyl-CoA => CO2 + Acetyl-CoA in the cytosol. Malonyl-CoA Decarboxylase (EC 4.1.1.9), encoded by sme:SMa0151.

unsaturated, even numbered fatty acid beta-oxidation
- 3-Hydroxybutanoyl-CoA <=> H2O + Crotonyl-CoA in the cytosol. Atech2 (EC 4.2.1.119, 4.2.1.17, 4.2.1.55), encoded by sphd:HY78_15630 or bpx:BUPH_02665 or paut:Pdca_29250.

Biosynthesis of ansamycins
- Aminofructose 6-phosphate + ribose-5-phosphate <=> Iminoerythrose 4-phosphate + Sedoheptulose7-phosphate in the cytosol. 1-deoxy-1-imino-D-erythrose 4-phosphate synthase (EC 2.2.1.1), encoded by ehl:EHLA_2922 or cace:CACET_c33110 or erl:AOC36_08270 or rob:CK5_02620 or cale:FDN13_12425 or cale:FDN13_09905 or bhan:CGC63_14125 or cso:CLS_00280 or apv:Apar_0129.

pyruvate fermentation to acetate and lactate I
- NAD + CoA + Pyruvate <=> NADH + CO2 + Acetyl-CoA in the cytosol. Pyruvate Dehydrogenase (EC 1.2.1.-, 1.2.1.M10, 1.2.4.1), encoded by csh:Closa_2861.

superpathway of cytosolic glycolysis (plants), pyruvate dehydrogenase and TCA cycle
- NAD + CoA + 2-Oxoglutarate <=> NADH + CO2 + Succinyl-CoA in the cytosol. 2-Oxoglutarate dehydrogenase complex (EC 1.2.1.M9, 1.2.4.2, 1.8.1.4), encoded by csh:Closa_2861.

molybdenum cofactor biosynthesis
- Molybdopterin + ATP <=> 5'-O-{[({[(5aR,8R,9aR)-2-amino-4-oxo-6-sulfanyl-7-sulfido-3,5,5a,8,9a,10-hexahydro-4H-pyrano[3,2-g]pteridin-8-yl]methoxy}phosphinato)oxy]phosphinato}adenosine + PPi in the cytosol. ATP:molybdopterin adenylyltransferase (EC 2.7.7.75), encoded by lacy:A4V08_07635.
- Molybdate + 5'-O-{[({[(5aR,8R,9aR)-2-amino-4-oxo-6-sulfanyl-7-sulfido-3,5,5a,8,9a,10-hexahydro-4H-pyrano[3,2-g]pteridin-8-yl]methoxy}phosphinato)oxy]phosphinato}adenosine + H+ <=> Mo-molybdopterin + H2O + AMP in the cytosol. Adenylyl-Molybdopterin:Molybdate Molybdate Transferase (Amp-Forming) (EC 2.10.1.1), encoded by iva:Isova_2221 or aai:AARI_04680.

lactose degradation II
- 3-Ketolactose + H2O <=> 3-Keto-beta-D-galactose + beta-D-Glucose in the cytosol. 3-Ketolactose Hydrolase (EC 3.2.1.23), encoded by lrs:PX52LOC_03356 or tsc:TSC_c19250 or tep:TepRe1_0750.

Chloroalkane and chloroalkene degradation
- cis-3-Chloro-2-propene-1-ol + NAD <=> cis-3-Chloroallyl aldehyde + NADH + H+ in the cytosol. cis-3-Chloro-2-propene-1-ol:NAD+ oxidoreductase (EC 1.1.1.1), encoded by rgn:RGna_08150 or hyt:HXX25_12685 or bfr:BF1290.
- Ethyne + H2O + ATP + H+ + Reducedferredoxin <=> Ethylene + ADP + Phosphate + Oxidizedferredoxin in the cytosol. Reduced Ferredoxin:Acetylene Oxidoreductase (Atp-Hydrolysing) (EC 1.18.6.1), encoded by mig:Metig_1419.

Naphthalene degradation
- (2-Naphthyl)methanol + NAD <=> 2-Naphthaldehyde + NADH + H+ in the cytosol. Alcohol:Nad+ Oxidoreductase (EC 1.1.1.1), encoded by rgn:RGna_08150 or hyt:HXX25_12685 or bfr:BF1290.
- 1-Naphthalenemethanol + NAD <=> 1-Naphthaldehyde + NADH + H+ in the cytosol. 1-Hydroxymethylnaphthalene:Nad+ Oxidoreductase (EC 1.1.1.1), encoded by rgn:RGna_08150 or hyt:HXX25_12685 or bfr:BF1290.

N-Glycan biosynthesis
- Dolichyl phosphate + H+ + GDP-mannose <=> Dolichyl phosphate D-mannose + GDP in the cytosol. GDPmannose:dolichyl-phosphate O-beta-D-mannosyltransferase (EC 2.4.1.83), encoded by nph:NP_4658A or rpa:RPA4057 or pact:CA264_01570.

Tropane, piperidine and pyridine alkaloid biosynthesis
- Tropine + NADP <=> Tropinone + NADPH + H+ in the cytosol. pseudotropine:NADP+ 3-oxidoreductase (EC 1.1.1.206), encoded by cap:CLDAP_32550.
- (E)-Cinnamoyl-CoA + PLCT <=> (R)-Phenyllactyl-CoA + H+ + (E)-Cinnamate in the cytosol. (E)-cinnamoyl-CoA:(R)-phenyllactate CoA-transferase (EC 2.8.3.17), encoded by pcol:F1325_16665.

Metabolism of xenobiotics by cytochrome P450
- Chloral hydrate + NADH + H+ <=> Trichloroethanol + H2O + NAD in the cytosol. Trichloroethanol:NAD+ oxidoreductase (EC 1.1.1.1), encoded by hyt:HXX25_12685 or bfr:BF1290.

Retinol metabolism
- Retinol + NAD <=> Retinal + NADH + H+ in the cytosol. Retinol Dehydrogenase (EC 1.1.1.1, 1.1.1.105), encoded by hyt:HXX25_12685 or bfr:BF1290.

Arachidonic acid metabolism
- 15(S)-HPETE + 2 GSH => Oxidized glutathione + 15(S)-HETE + H2O in the cytosol. Glutathione: 15-HPETE oxidoreductase (EC 1.11.1.9), encoded by tim:GMBLW1_46640.
- 5(S)-HPETE + 2 GSH => 5-HETE + H2O + Oxidized glutathione in the cytosol. Glutathione: 5-HPETE oxidoreductase (EC 1.11.1.9), encoded by tim:GMBLW1_46640.

Lysine degradation
- D-Lysine + 2-Oxo acid <=> 2-Oxo-6-aminocaproate + D-Amino acid in the cytosol. D-Lysine:2-oxocarboxylate aminotransferase (EC 2.6.1.21), encoded by bprm:CL3_34940.

Polycyclic aromatic hydrocarbon degradation
- Phthalate-4,5-cis-dihydrodiol + NAD => 4,5-Dihydroxyphthalate + NADH + H+ in the cytosol. Cis-4,5-Dihydroxycyclohexa-1(6),2-Diene-1,2-Dicarboxylate:Nad+ Oxidoreductase (EC 1.3.1.64), encoded by miv:C4E04_17825.

superpathway of (Kdo)2-lipid A biosynthesis
- D-Ribulose5-phosphate <=> D-Arabinose5-phosphate in the cytosol. D-Arabinose-5-Phosphate Aldose-Ketose-Isomerase (EC 5.3.1.13), encoded by lmoe:BN418_0574 or cmiu:B1H56_11440.

cyanate degradation
- H+ + H2CO3 <=> H2O + CO2 in the cytosol. Carbonic acid hydro-lyase (EC 4.2.1.1), encoded by aza:AZKH_0511 or bcel:BcellWH2_01492 or alg:AQULUS_11450.

superpathway of seleno-compound metabolism
- O-Acetyl-L-serine + Selenide <=> Selenocysteine + Acetate in the cytosol. O3-Acetyl-L-serine acetate-lyase (adding hydrogen sulfide) (EC 2.5.1.47), encoded by bhu:bhn_I0862 or pfla:Pflav_073950 or cso:CLS_00360.

fructoselysine and psicoselysine degradation
- fructoselysine + ATP <=> Fructoselysine 6-phosphate + ADP + H+ in the cytosol. rxn11510 (EC 2.7.1.-, 2.7.1.218), encoded by cbol:CGC65_24955 or cso:CLS_33460.

ribose phosphorylation
- Ribose <=> beta-D-Ribofuranose in the cytosol. D-Ribose Pyranase (EC 5.-.-.-, 5.4.99.-, 5.4.99.62), encoded by psor:RSJ16_10245.

Steroid degradation
- 3-HSA + O2 + FMNH2 => 3,4-Dihydroxy-9,10-secoandrosta-1,3,5(10)-triene-9,17-dione + H2O + FMN in the cytosol. 3-Hydroxy-9,10-Secoandrosta-1,3,5(10)-Triene-9,17-Dione,Fmnh2:Oxygen Oxidoreductase (EC 1.14.14.12), encoded by rha:RHA1_ro02484.

citrate lyase activation
- ATP + Dephospho-CoA <=> 2'-(5''-triphosphoribosyl)-3'-dephospho-CoA + Adenine in the cytosol. Atp:3'-Dephospho-Coa 5-Triphosphoribosyltransferase (EC 2.4.2.52, 2.7.8.25), encoded by cso:CLS_26930 or auh:AWM75_07060.

Synthesis and degradation of ketone bodies
- HMG-CoA => Acetoacetate + Acetyl-CoA in the cytosol. Hydroxymethylglutaryl Coenzyme A Lyase (EC 4.1.3.4), encoded by ova:OBV_15970.

4-aminophenol degradation
- p-Aminophenol + H2O + H+ <=> Quinol + NH3 in the cytosol. benzene-1,4-diol synthase (EC 3.5.4.-), no gene assigned.

L-lysine biosynthesis I
- Pyruvate + L-Aspartate4-semialdehyde => Dihydrodipicolinate + 2 H2O + H+ in the cytosol. L-Aspartate-4-Semialdehyde Hydro-Lyase (Adding Pyruvate And Cyclizing) (EC 4.2.1.52), no gene assigned.

enterobacterial common antigen biosynthesis
- UDP-N-acetylglucosamine + Undecaprenylphosphate <=> Undecaprenyl diphospho N-acetyl-glucosamine + UMP in the cytosol. Udp-N-Acetyl-D-Glucosamine:Undecaprenyl-Phosphate N-Acetyl-D-Glucosamine Phosphotransferase (EC 2.7.8.33), no gene assigned.

nitrite-dependent anaerobic methane oxidation
- 2 NO <=> O2 + N2 in the cytosol. R09996, no gene assigned.

Bisphenol degradation
- H2O + 4-Hydroxyphenylacetate <=> Acetate + Quinol in the cytosol. 4-Hydroxyphenylacetate Hydrolase (EC 3.1.1.-, 3.1.1.2), no gene assigned.

nitrate reduction V (assimilatory)
- 3 NADH-P-OR-NOP + 4 H+ + Nitrite <=> 3 NAD(P)+ + 2 H2O + NH3 in the cytosol. Nitrite reductase (NAD(P)H) (EC 1.7.1.4), no gene assigned.

rubber biosynthesis
- Isopentenyldiphosphate + Farnesyldiphosphate => trans,trans,cis-Geranylgeranyl diphosphate + PPi + H+ in the cytosol. Farnesyl Diphosphate:Isopentenyl Diphosphate Farnesyl Cistransferase (EC 2.5.1.-), no gene assigned.

superpathway of phospholipid biosynthesis I (bacteria)
- Glycerol-3-phosphate + strcoa <=> CoA + 1-octadecanoyl-sn-glycerol 3-phosphate in the cytosol. Acyl-Coa:Sn-Glycerol-3-Phosphate 1-O-Acyltransferase (EC 2.3.1.15), no gene assigned.

L-methionine biosynthesis IV (archaea)
- 2 Reduced-ferredoxins + 3 H+ + H2S + L-Aspartate4-semialdehyde <=> 2 Oxidized-ferredoxins + H2O + Homocysteine in the cytosol. rxn41427_c (EC 2.8.1.m), no gene assigned.

oleoresin monoterpene volatiles biosynthesis
- Geranyldiphosphate => PPi + H+ + (-)-beta-Phellandrene in the cytosol. (-)-Beta-Phellandrene Synthase (EC 4.2.3.52), no gene assigned.

poly(ribitol phosphate) wall teichoic acid biosynthesis I (B. subtilis)
- Undecaprenyl diphospho N-acetyl-glucosamine + UDP-N-acetyl-D-mannosamine <=> N-Acetyl-beta-D-mannosaminyl-1,4-N-acetyl-D- glucosaminyldiphosphoundecaprenol + UDP in the cytosol. Udp-N-Acetyl-D-Mannosamine:N-Acetyl-Beta-D-Glucosaminyldiphosphoundecaprenol Beta-1,4-N-Acetylmannosaminyltransferase (EC 2.4.1.187), no gene assigned.

nitrate reduction I (denitrification)
- Nitrite [extracellular] + Nitrate [extracellular] <=> Nitrite [cytosol] + Nitrate [cytosol]. nitrate transport in via nitrite antiport, no gene assigned.

iron reduction and absorption
- 2 Fe2+ [extracellular] <=> 2 Fe2+ [cytosol]. RXN-9458.ce, no gene assigned.